AGORA2 Ruminococcus bromii L2 63: Folate metabolism
Organism: Ruminococcus bromii L2 63
9 reactions and 8 genes.

reaction | equation | compartment | EC | gene rule | PMID
DAPMDH: Meso-diaminopimelate D-dehydrogenase | meso-2,6-Diaminoheptanedioate + H2O + NADP+ <=> H+ + L-2-Amino-6-oxopimelate + NADPH + Ammonium | cytosol | 1.4.1.16 | 657321.5.273.peg or 657321.5.455.peg | -
DHFS: dihydrofolate synthase | ATP + Dihydropteroate + L-glutamate => ADP + 7,8-Dihydrofolate + H+ + phosphate | cytosol | 6.3.2.12 | 657321.5.1764_11_19.peg | -
FPGS_tm: TetrahydrofolateL-glutamate gamma-ligase (ADP-forming) | ATP + L-glutamate + 5,6,7,8-Tetrahydrofolate => ADP + H+ + phosphate + Tetrahydrofolyl-[Glu](2) | cytosol | 6.3.2.17 | 657321.5.1764_11_19.peg | -
FTHFCL: 5-Formethyltetrahydrofolate Cyclo-Ligase | 5-formyltetrahydrofolate(2-) + ATP => ADP + 5,10-Methenyltetrahydrofolate + phosphate | cytosol | 6.3.3.2 | 657321.5.peg.1851 | -
MTHFC: Methenyltetrahydrofolate Cyclohydrolase | H2O + 5,10-Methenyltetrahydrofolate <=> 10-Formyltetrahydrofolate + H+ | cytosol | 3.5.4.9 | 657321.5.peg.326 or 657321.5.peg.492 | -
FPGS7: Folylpolyglutamate Synthetase (10Fthf) | 10-Formyltetrahydrofolate + ATP + 4 L-glutamate => 10-formyltetrahydrofolate-[Glu](5) + ADP + 3 H2O + H+ + phosphate | cytosol | 6.3.2.17 | 657321.5.peg.1764 | -
MTHFD: Methylenetetrahydrofolate Dehydrogenase (NADP) | 5,10-Methylenetetrahydrofolate + NADP+ <=> 5,10-Methenyltetrahydrofolate + NADPH | cytosol | 1.5.1.5 | 657321.5.peg.326 | -
FTHFL: Formate-Tetrahydrofolate Ligase | ATP + Formate + 5,6,7,8-Tetrahydrofolate => 10-Formyltetrahydrofolate + ADP + phosphate | cytosol | 6.3.2.17 | 657321.5.peg.492 | -
METFR: methylenetetrahydrofolate reductase NADPH2 | 5-Methyltetrahydrofolate + NADP+ <=> 2 H+ + 5,10-Methylenetetrahydrofolate + NADPH | cytosol | 1.5.1.20 | 657321.5.peg.1643 | -

Genes: 657321.5.273.peg, 657321.5.455.peg, 657321.5.1764_11_19.peg, 657321.5.peg.1764, 657321.5.peg.1851, 657321.5.peg.492, 657321.5.peg.1643, 657321.5.peg.326